One subsystem of AGORA2 Parabacteroides sp D26, a genome-scale metabolic model of Parabacteroides sp D26, version 2.01: 8 reactions and 7 genes.
Reactions are grouped by the subsystem they have in other AGORA2 strains.

- D-ribulose 5-phosphate(2-) ⇌ D-Arabinose 5-phosphate in the cytoplasm. arabinose-5-phosphate isomerase (EC 5.3.1.13), encoded by HMPREF1000_RS00235.
- D-glucuronate ⇌ D-Fructuronate in the cytoplasm. glucuronate isomerase (D-glucuronate) (EC 5.3.1.12), encoded by HMPREF1000_RS01555.
- D-Mannonate + Nicotinamide adenine dinucleotide ⇌ D-Fructuronate + proton + Nicotinamide adenine dinucleotide - reduced in the cytoplasm. Mannonate oxidoreductase (EC 1.1.1.57), encoded by HMPREF1000_RS09530.
- D-Galacturonate ⇌ D-Tagaturonate in the cytoplasm. glucuronate isomerase (D-galacturonate) (EC 5.3.1.12), encoded by HMPREF1000_RS01555.
- D-Mannonate → 2-Dehydro-3-deoxy-D-gluconate + Water in the cytoplasm. D-mannonate hydrolyase (EC 4.2.1.8), encoded by HMPREF1000_RS09525.
- 2-Dehydro-3-deoxy-D-gluconate + ATP → 2-Dehydro-3-deoxy-D-gluconate 6-phosphate + ADP + proton in the cytoplasm. 2-dehydro-3-deoxygluconokinase (EC 2.7.1.178, 2.7.1.45), encoded by HMPREF1000_RS01565.
- ATP + L-xylulose ⇌ ADP + proton + L-Xylulose 1-phosphate in the cytoplasm. Rhamnulokinase (EC 2.7.1.5), encoded by HMPREF1000_RS05820.
- aldehydo-D-xylose ⇌ D-xylulose in the cytoplasm. xylose isomerase (EC 5.3.1.5), encoded by HMPREF1000_RS17985.

Subsystem: Pentose and glucuronate interconversions